Glyoxylate and dicarboxylate metabolism in Escherichia coli P0301904 3
Subsystem of AGORA2 Escherichia coli P0301904 3, a genome-scale metabolic model of Escherichia coli P0301904 3, version 2.01. It holds 16 reactions and 24 genes.

- Formate + NAD+ → CO2 + NADH in the cytosol. Formate Dehydrogenase (EC 1.2.1.2), encoded by ECP03019043_RS15445 or (ECP03019043_RS15460 or ECP03019043_RS15455) or ECP03019043_RS15450 or ECP03019043_RS15330 or ECP03019043_RS02820 or ECP03019043_RS02830 or ECP03019043_RS02825 or ECP03019043_RS02810.
- CoA + H+ + L-malate ⇌ Acetyl-CoA + glyoxylate + H2O in the cytosol. Glyoxylate synthase, reversible (EC 2.3.3.9), encoded by 1125647.3.3509_45.peg or 1125647.3.4605_44.peg.
- 2 glyoxylate + H+ → 2-Hydroxy-3-oxopropanoate + CO2 in the cytosol. glyoxalate carboligase (EC 4.1.1.47), encoded by ECP03019043_RS20205.
- 3-hydroxypyruvate ⇌ 2-Hydroxy-3-oxopropanoate in the cytosol. hydroxypyruvate isomerase (EC 5.3.1.22), encoded by ECP03019043_RS08955 or ECP03019043_RS20200.
- 2-Hydroxy-3-oxopropanoate + H+ + NADH → D-glycerate + NAD+ in the cytosol. tartronate semialdehyde reductase irreversible, encoded by ECP03019043_RS20195 or ECP03019043_RS06600.
- 2-Hydroxy-3-oxopropanoate + H+ + NADPH ⇌ D-glycerate + NADP+ in the cytosol. tartronate semialdehyde reductase, NADP (EC 1.1.1.60), encoded by ECP03019043_RS20195 or ECP03019043_RS06600.
- H+ + (S)-lactaldehyde + NADH ⇌ (S)-propane-1,2-diol + NAD+ in the cytosol. lacaldehyde reductase (S-propane-1,2-diol forming) (EC 1.1.1.77), encoded by ECP03019043_RS08670.
- 2-phosphonatoglycolate(3-) + H2O → glycolate + phosphate in the cytosol. Phosphoglycolate Phosphatase (EC 3.1.3.18), encoded by ECP03019043_RS05385.
- glycolate + O2 → glyoxylate + Hydrogen peroxide in the cytosol. Glycolate oxidase (EC 1.1.3.15), encoded by unknown gene and ECP03019043_RS07295.
- glycolate + Ubiquinone-8 → glyoxylate + Ubiquinol-8 in the cytosol. Glycolate oxidase (EC 1.1.3.15), encoded by ECP03019043_RS07300 and ECP03019043_RS07305 and ECP03019043_RS07295.
- glycolate + Menaquinone 8 → glyoxylate + Menaquinol 8 in the cytosol. Glycolate oxidase (EC 1.1.3.15), encoded by ECP03019043_RS07295 and ECP03019043_RS07305 and ECP03019043_RS07300.
- 2-Demethylmenaquinone 8 + glycolate → 2-Demethylmenaquinol 8 + glyoxylate in the cytosol. Glycolate oxidase (EC 1.1.3.15), encoded by ECP03019043_RS07300 and ECP03019043_RS07305 and ECP03019043_RS07295.
- H+ + L-tartrate → CO2 + D-glycerate in the cytosol. (R,R)-tartrate carboxy-lyase (D-glycerate-forming), irreversible, encoded by ECP03019043_RS13860 and ECP03019043_RS13860.
- L-tartrate → H2O + Oxaloacetate in the cytosol. L(+)-tartrate dehydratase (EC 4.2.1.32), encoded by ECP03019043_RS06895 or ECP03019043_RS06900.
- NAD+ + L-tartrate ⇌ H+ + NADH + Oxaloglycolate in the cytosol. tartrate dehydrogenase (EC 1.1.1.93), encoded by ECP03019043_RS13860 and ECP03019043_RS13860.
- NAD+ + meso-Tartrate ⇌ H+ + NADH + Oxaloglycolate in the cytosol. meso-Tartaric acid:NAD+ oxidoreductase (EC 1.1.1.93), encoded by ECP03019043_RS13860 and ECP03019043_RS13860.